A KEGG organism pathway
Organism: Vibrio diabolicus (Prokaryotes > Bacteria > other Gammaproteobacteria > Vibrio)
Projected from a reference pathway through KEGG orthologs, so not all of it need apply to this organism.

## Reaction sequence 1
(1) D-Fructose 6-phosphate => D-Glucosamine 6-phosphate. L-Glutamine + D-Fructose 6-phosphate <=> L-Glutamate + D-Glucosamine 6-phosphate (R00768, EC 2.6.1.16). Catalysed by glutamine---fructose-6-phosphate transaminase (isomerizing): glmS (AL552_10210).
(2) D-Glucosamine 6-phosphate => alpha-D-Glucosamine 1-phosphate. alpha-D-Glucosamine 1-phosphate <=> D-Glucosamine 6-phosphate (R02060, EC 5.4.2.10). Catalysed by phosphoglucosamine mutase: AL552_20960.
(3) alpha-D-Glucosamine 1-phosphate => N-Acetyl-alpha-D-glucosamine 1-phosphate. Acetyl-CoA + alpha-D-Glucosamine 1-phosphate <=> CoA + N-Acetyl-alpha-D-glucosamine 1-phosphate (R05332, EC 2.3.1.157). Catalysed by bifunctional UDP-N-acetylglucosamine pyrophosphorylase / glucosamine-1-phosphate N-acetyltransferase: glmU (AL552_24585).
(4) N-Acetyl-alpha-D-glucosamine 1-phosphate => UDP-N-acetyl-alpha-D-glucosamine. UTP + N-Acetyl-alpha-D-glucosamine 1-phosphate <=> Diphosphate + UDP-N-acetyl-alpha-D-glucosamine (R00416, EC 2.7.7.23). Catalysed by bifunctional UDP-N-acetylglucosamine pyrophosphorylase / glucosamine-1-phosphate N-acetyltransferase: glmU.
(5) UDP-N-acetyl-alpha-D-glucosamine => UDP-N-acetyl-3-(1-carboxyvinyl)-D-glucosamine. Phosphoenolpyruvate + UDP-N-acetyl-alpha-D-glucosamine <=> UDP-N-acetyl-3-(1-carboxyvinyl)-D-glucosamine + Orthophosphate (R00660, EC 2.5.1.7). Catalysed by UDP-N-acetylglucosamine 1-carboxyvinyltransferase: murA (AL552_22095).
(6) UDP-N-acetyl-3-(1-carboxyvinyl)-D-glucosamine => UDP-N-acetylmuramate. UDP-N-acetylmuramate + NAD+ <=> UDP-N-acetyl-3-(1-carboxyvinyl)-D-glucosamine + NADH + H+ (R03191, EC 1.3.1.98). Catalysed by UDP-N-acetylmuramate dehydrogenase: AL552_23530. Alternatively: UDP-N-acetylmuramate + NADP+ <=> UDP-N-acetyl-3-(1-carboxyvinyl)-D-glucosamine + NADPH + H+ (R03192, EC 1.3.1.98). Catalysed by UDP-N-acetylmuramate dehydrogenase: AL552_23530.

## Reaction sequence 2
(1) Sedoheptulose 7-phosphate <=> D-glycero-beta-D-manno-Heptose 7-phosphate (R05645, EC 5.3.1.28). Catalysed by D-sedoheptulose 7-phosphate isomerase: gmhA (AL552_20015).
(2) D-glycero-beta-D-manno-Heptose 7-phosphate => D-glycero-beta-D-manno-Heptose 1,7-bisphosphate. ATP + D-glycero-beta-D-manno-Heptose 7-phosphate <=> ADP + D-glycero-beta-D-manno-Heptose 1,7-bisphosphate (R05646, EC 2.7.1.167). Catalysed by D-beta-D-heptose 7-phosphate kinase / D-beta-D-heptose 1-phosphate adenosyltransferase: AL552_10415.
(3) D-glycero-beta-D-manno-Heptose 1,7-bisphosphate => D-glycero-beta-D-manno-Heptose 1-phosphate. D-glycero-beta-D-manno-Heptose 1,7-bisphosphate + H2O <=> D-glycero-beta-D-manno-Heptose 1-phosphate + Orthophosphate (R05647, EC 3.1.3.82). Catalysed by D-glycero-D-manno-heptose 1,7-bisphosphate phosphatase: AL552_11835.
(4) D-glycero-beta-D-manno-Heptose 1-phosphate => ADP-D-glycero-beta-D-manno-heptose. ATP + D-glycero-beta-D-manno-Heptose 1-phosphate <=> Diphosphate + ADP-D-glycero-beta-D-manno-heptose (R05644, EC 2.7.7.70). Catalysed by D-beta-D-heptose 7-phosphate kinase / D-beta-D-heptose 1-phosphate adenosyltransferase: AL552_10415.
(5) ADP-D-glycero-beta-D-manno-heptose <=> ADP-L-glycero-beta-D-manno-heptose (R05176, EC 5.1.3.20). Catalysed by ADP-L-glycero-D-manno-heptose 6-epimerase: AL552_09410.

## Reaction sequence 3
(1) alpha-D-Galactose => alpha-D-Galactose 1-phosphate. ATP + alpha-D-Galactose <=> ADP + alpha-D-Galactose 1-phosphate (R01092, EC 2.7.1.6). Catalysed by galactokinase: AL552_20630.
(2) alpha-D-Galactose 1-phosphate => UDP-alpha-D-galactose. UDP-glucose + alpha-D-Galactose 1-phosphate <=> D-Glucose 1-phosphate + UDP-alpha-D-galactose (R00955, EC 2.7.7.12). Catalysed by UDPglucose--hexose-1-phosphate uridylyltransferase: AL552_20635.

## Reaction sequence 4
(1) UDP-glucose => UDP-glucuronate. UDP-glucose + H2O + 2 NAD+ <=> UDP-glucuronate + 2 NADH + 2 H+ (R00286, EC 1.1.1.22). Catalysed by UDPglucose 6-dehydrogenase: AL552_09600.
(2) UDP-glucuronate <=> UDP-D-galacturonate (R01385, EC 5.1.3.6). Catalysed by UDP-glucuronate 4-epimerase: AL552_09585.

## Reaction sequence 5 (genes listed for only part of it)
(1) D-Ribulose 5-phosphate => D-Arabinose 5-phosphate. D-Arabinose 5-phosphate <=> D-Ribulose 5-phosphate (R01530, EC 5.3.1.13). Catalysed by arabinose-5-phosphate isomerase: AL552_22135.
(2) D-Arabinose 5-phosphate => 3-Deoxy-D-manno-octulosonate 8-phosphate. 3-Deoxy-D-manno-octulosonate 8-phosphate + Orthophosphate <=> Phosphoenolpyruvate + D-Arabinose 5-phosphate + H2O (R03254, EC 2.5.1.55). Catalysed by 2-dehydro-3-deoxyphosphooctonate aldolase (KDO 8-P synthase): AL552_12135.
(3) 3-Deoxy-D-manno-octulosonate 8-phosphate => 3-Deoxy-D-manno-octulosonate. Reaction R03350. No gene is listed for this step.
(4) 3-Deoxy-D-manno-octulosonate => CMP-3-deoxy-D-manno-octulosonate. CTP + 3-Deoxy-D-manno-octulosonate <=> Diphosphate + CMP-3-deoxy-D-manno-octulosonate (R03351, EC 2.7.7.38). Catalysed by 3-deoxy-manno-octulosonate cytidylyltransferase (CMP-KDO synthetase): AL552_13320.

## Reaction sequence 6 (genes listed for only part of it)
(1) alpha-D-Glucose => alpha-D-Glucose 6-phosphate. Reaction R01786 or R02189. No gene is listed for this step.
(2) alpha-D-Glucose 6-phosphate => D-Glucose 1-phosphate. D-Glucose 1-phosphate <=> alpha-D-Glucose 6-phosphate (R00959, EC 5.4.2.2). Catalysed by phosphoglucomutase: AL552_12585.
(3) D-Glucose 1-phosphate => UDP-glucose. UTP + D-Glucose 1-phosphate <=> Diphosphate + UDP-glucose (R00289, EC 2.7.7.9). Catalysed by UTP--glucose-1-phosphate uridylyltransferase: galU (AL552_09605), galU (AL552_22355).

## Reaction sequence 7 (genes listed for only part of it)
(1) D-Glucose 1-phosphate => dTDP-glucose. dTTP + D-Glucose 1-phosphate <=> Diphosphate + dTDP-glucose (R02328, EC 2.7.7.24). Catalysed by glucose-1-phosphate thymidylyltransferase: rfbA (AL552_09345).
(2) dTDP-glucose => dTDP-4-oxo-6-deoxy-D-glucose. dTDP-glucose <=> dTDP-4-oxo-6-deoxy-D-glucose + H2O (R06513, EC 4.2.1.46). Catalysed by dTDP-glucose 4,6-dehydratase: rfbB (AL552_09340).
(3) dTDP-4-oxo-6-deoxy-D-glucose => dTDP-4-dehydro-beta-L-rhamnose. Reaction R06514. No gene is listed for this step.
(4) dTDP-4-dehydro-beta-L-rhamnose => dTDP-L-rhamnose. Reaction R02777. No gene is listed for this step.

## Reaction sequence 8 (genes listed for only part of it)
(1) Sedoheptulose 7-phosphate <=> D-glycero-alpha-D-manno-Heptose 7-phosphate (R09769, EC 5.3.1.28). Catalysed by D-sedoheptulose 7-phosphate isomerase: gmhA.
(2) D-glycero-alpha-D-manno-Heptose 7-phosphate => D-glycero-alpha-D-manno-Heptose 1,7-bisphosphate. Reaction R09770. No gene is listed for this step.
(3) D-glycero-alpha-D-manno-Heptose 1,7-bisphosphate => D-glycero-alpha-D-manno-Heptose 1-phosphate. D-glycero-alpha-D-manno-Heptose 1,7-bisphosphate + H2O <=> D-glycero-alpha-D-manno-Heptose 1-phosphate + Orthophosphate (R09771, EC 3.1.3.83). Catalysed by D-glycero-D-manno-heptose 1,7-bisphosphate phosphatase: AL552_11835.
(4) D-glycero-alpha-D-manno-Heptose 1-phosphate => GDP-D-glycero-alpha-D-manno-heptose. Reaction R09772. No gene is listed for this step.

## Reaction sequence 9 (genes listed for only part of it)
(1) D-Fructose 6-phosphate <=> D-Mannose 6-phosphate. D-Mannose 6-phosphate <=> D-Fructose 6-phosphate (R00772, EC 5.3.1.8). Catalysed by mannose-6-phosphate isomerase: manA (AL552_01465), manA (AL552_07465).
(2) D-Mannose 6-phosphate <=> D-Mannose 1-phosphate (R01818, EC 5.4.2.8). Catalysed by phosphomannomutase: AL552_00735.
(3) D-Mannose 1-phosphate => GDP-mannose. Reaction R00885. No gene is listed for this step.

## Further reactions
  1,6-Anhydro-N-acetyl-beta-muramate => N-Acetylmuramic acid 6-phosphate. ATP + 1,6-Anhydro-N-acetyl-beta-muramate + H2O <=> ADP + N-Acetylmuramic acid 6-phosphate (R12755, EC 2.7.1.170). Catalysed by anhydro-N-acetylmuramic acid kinase: AL552_11035.
  UDP-glucose <=> UDP-alpha-D-galactose (R00291, EC 5.1.3.2). Catalysed by UDP-glucose 4-epimerase: galE (AL552_07110), galE (AL552_20640).
  D-Glucose 1-phosphate => ADP-glucose. ATP + D-Glucose 1-phosphate <=> Diphosphate + ADP-glucose (R00948, EC 2.7.7.27). Catalysed by glucose-1-phosphate adenylyltransferase: glgC (AL552_06865), glgC (AL552_13505).
  alpha-D-Glucose 6-phosphate <=> D-Fructose 6-phosphate (R13199, EC 5.3.1.9). Catalysed by glucose-6-phosphate isomerase: AL552_22505.
  D-Fructose => D-Fructose 6-phosphate. ATP + D-Fructose <=> ADP + D-Fructose 6-phosphate (R00760, EC 2.7.1.4). Catalysed by fructokinase: AL552_04990.

Name of this pathway: Biosynthesis of nucleotide sugars - Vibrio diabolicus
KEGG pathway vdb01250
Class: Pathway map

## Modules complete in this genome
  ADP-LDmanHep biosynthesis, sedoheptulose-7P => ADP-LDmanHep (M00064)
  UDP-Gal biosynthesis, Gal => UDP-Gal (M00554)
  UDP-GlcNAc biosynthesis, prokaryotes, Fru-6P => UDP-GlcNAc (M00909)
  UDP-MurNAc biosynthesis, Fru-6P => UDP-MurNAc (M00995)
  UDP-GlcA/GalA biosynthesis, UDP-Glc => UDP-GlcA => UDP-GalA (M00999)
